Path2Models BMID000000140803: Chloroalkane and chloroalkene degradation
Organism: Saprospira grandis (strain Lewin)
1 reaction and 1 gene.
The model assigns no subsystems; reactions are grouped by the KEGG pathway of their KEGG reaction, so a group may be only a fragment of its pathway. Arrows are two-way because the pipeline did not curate directions.

reaction | equation | compartment | EC | gene rule | PMID
Chloroacetic acid halidohydrolase | H(+) + glycolate + Cl(-) ⇌ chloroacetate + H2O | intracellular | 3.8.1.10, 3.8.1.2, 3.8.1.3, 3.8.1.9 | SGRA_3573 | -